One subsystem of Leaf61 (apachecolab/GEM-Generation-Pipeline), a genome-scale metabolic model of an organism or community that the file does not name: 8 reactions and 4 genes.

- 2 Hydrogen peroxide + Pyridoxamine -> 2 H_2O + Ammonium + 0.5 O_2 + Pyridoxal in the cytosol. Pyridoxal oxidase (EC 1.4.3.5), encoded by WP_056137973.1.
- D-Erythrose 4-phosphate + H_2O + NAD+ <-> 4-Phospho-D-erythronate + 2 H+ + NADH in the cytosol. Erythrose 4-phosphate dehydrogenase (EC 1.2.1.72), no gene assigned.
- 4-Phospho-D-erythronate + NAD+ <-> H+ + NADH + 2-Oxo-3-hydroxy-4-phosphobutanoate in the cytosol. Erythronate 4-phosphate (4per) dehydrogenase (EC 1.1.1.290), no gene assigned.
- L-Glutamate + 2-Oxo-3-hydroxy-4-phosphobutanoate <-> 2-Oxoglutarate + O-Phospho-4-hydroxy-L-threonine in the cytosol. O-Phospho-4-hydroxy-L-threonine:2-oxoglutarate aminotransferase (EC 2.6.1.52), encoded by WP_056139185.1.
- 1-deoxy-D-xylulose 5-phosphate + NAD+ + O-Phospho-4-hydroxy-L-threonine -> CO_2 + 2 H_2O + H+ + NADH + Pyridoxine 5'-phosphate + Phosphate in the cytosol. Pyridoxine 5'-phosphate synthase, encoded by WP_056144045.1 or (WP_056138446.1 and WP_056144045.1).
- H_2O + O_2 + Pyridoxamine 5'-phosphate -> Hydrogen peroxide + Ammonium + Pyridoxal 5'-phosphate in the cytosol. Pyridoxamine 5'-phosphate oxidase (EC 1.4.3.5), encoded by WP_056137973.1.
- O_2 + Pyridoxine 5'-phosphate -> Hydrogen peroxide + Pyridoxal 5'-phosphate in the cytosol. Pyridoxine 5'-phosphate oxidase (EC 1.4.3.5), encoded by WP_056137973.1.
- O_2 + Pyridoxine -> Hydrogen peroxide + Pyridoxal in the cytosol. Pyridoxine oxidase (EC 1.1.3.12, 1.4.3.5), encoded by WP_056137973.1.

Genes: WP_056139185.1, WP_056137973.1, WP_056144045.1, WP_056138446.1

Subsystem: Vitamin B6 metabolism